Cardiolipin Biosynthesis CL(i-12:0/17:0/22:0/i-22:0) (SMP0302726)

Organism: Mus musculus
Category: Metabolite Pathway / Metabolic

Summary:
Cardiolipin (CL) is an important component of the inner mitochondrial membrane where it constitutes about 20% of the total lipid composition. It is essential for the optimal function of numerous enzymes that are involved in mitochondrial energy metabolism (Wikipedia). Cardiolipin biosynthesis occurs mainly in the mitochondria, but there also exists an alternative synthesis route for CDP-diacylglycerol that takes place in the endoplasmic reticulum. This second route may supplement this pathway. All membrane-localized enzymes are coloured dark green in the image. First, dihydroxyacetone phosphate (or glycerone phosphate) from glycolysis is used by the cytosolic enzyme glycerol-3-phosphate dehydrogenase [NAD(+)] to synthesize sn-glycerol 3-phosphate. Second, the mitochondrial outer membrane enzyme glycerol-3-phosphate acyltransferase esterifies an acyl-group to the sn-1 position of sn-glycerol 3-phosphate to form 1-acyl-sn-glycerol 3-phosphate (lysophosphatidic acid or LPA). Third, the enzyme 1-acyl-sn-glycerol-3-phosphate acyltransferase converts LPA into phosphatidic acid (PA or 1,2-diacyl-sn-glycerol 3-phosphate) by esterifying an acyl-group to the sn-2 position of the glycerol backbone. PA is then transferred to the inner mitochondrial membrane to continue cardiolipin synthesis. Fourth, magnesium-dependent phosphatidate cytidylyltransferase catalyzes the conversion of PA into CDP-diacylglycerol. Fifth, CDP-diacylglycerol--glycerol-3-phosphate 3-phosphatidyltransferase synthesizes phosphatidylglycerophosphate (PGP). Sixth, phosphatidylglycerophosphatase and protein-tyrosine phosphatase dephosphorylates PGP to form phosphatidylglycerol (PG). Last, cardiolipin synthase catalyzes the synthesis of cardiolipin by transferring a phosphatidyl group from a second CDP-diacylglycerol to PG. It requires a divalent metal cation cofactor.

References:
PMID 3027100, PMID 3755721, PMID 3015943, PMID 1721057, PMID 16682971, PMID 16141072